L-isoleucine biosynthesis V in an organism or community that the file does not name
Subsystem of GCA_000026225.1 (dienerlab/2026_strain_course), a genome-scale metabolic model of an organism or community that the file does not name. It holds 6 reactions and 5 genes.

1. Acetate:CoA ligase (AMP-forming) (rxn00175_c0), EC 6.2.1.1
   ATP + CoA + Acetate → PPi + H+ + AMP + Acetyl-CoA  (cytosol)
   Genes: CU928158_2_2525 or CU928158_2_4065

2. ATP:acetate adenylyltransferase (rxn00226_c0), EC 6.2.1.1
   ATP + Acetate → PPi + Acetyl adenylate  (cytosol)
   Genes: CU928158_2_2525 or CU928158_2_4065

3. acetyl adenylate:CoA acetyltransferase (rxn00176_c0), EC 6.2.1.1
   CoA + Acetyl adenylate → H+ + AMP + Acetyl-CoA  (cytosol)
   Genes: CU928158_2_2525 or CU928158_2_4065

4. L-Leucine:2-oxoglutarate aminotransferase (rxn00806_c0), EC 2.6.1.6, 2.6.1.42
   2-Oxoglutarate + L-Leucine ⇌ L-Glutamate + 4MOP  (cytosol)
   Genes: CU928158_2_3543 or CU928158_2_3919 or CU928158_2_997

5. L-Valine:2-oxoglutarate aminotransferase (rxn00903_c0), EC 2.6.1.6, 2.6.1.42
   2-Oxoglutarate + L-Valine ⇌ L-Glutamate + 3-Methyl-2-oxobutanoate  (cytosol)
   Genes: CU928158_2_3543 or CU928158_2_3919 or CU928158_2_997

6. L-Isoleucine:2-oxoglutarate aminotransferase (rxn01575_c0), EC 2.6.1.6, 2.6.1.42
   2-Oxoglutarate + L-Isoleucine ⇌ L-Glutamate + 3MOP  (cytosol)
   Genes: CU928158_2_3543 or CU928158_2_3919 or CU928158_2_997

Genes: CU928158_2_2525, CU928158_2_4065, CU928158_2_3543, CU928158_2_3919, CU928158_2_997